AGORA2 Enterococcus faecalis CH19: genome-scale metabolic model of Enterococcus faecalis CH19 (version 2.01)
AGORA2 reconstructs the metabolism of human-associated microbes: drafts from KBase/ModelSEED refined with the DEMETER pipeline (Heinken et al. 2023, PMID 36658342).

The model has 1255 reactions, 1082 metabolites and 810 genes. Metabolites by compartment: cytosol 915, extracellular space 167.

Subsystems (reactions, genes):
- Exchange/demand reaction: 183, 121
- Transport, extracellular: 176, 193
- Glycerophospholipid metabolism: 156, 20
- Fatty acid synthesis: 109, 6
- Nucleotide interconversion: 67, 34
- Cell wall biosynthesis: 64, 30
- Glycolysis/gluconeogenesis: 30, 39
- Pentose phosphate pathway: 25, 21
- Ubiquinone and other terpenoid-quinone biosynthesis: 24, 9
- Folate metabolism: 22, 15
- Pyrimidine synthesis: 22, 16
- Peptide metabolism: 18, 2
- Pyruvate metabolism: 17, 22
- Valine, leucine, and isoleucine metabolism: 16, 8
- Pyrimidine catabolism: 16, 12
- Arginine and proline metabolism: 15, 21
- Aminosugar metabolism: 12, 16
- Methionine and cysteine metabolism: 12, 18
- Terpenoid backbone biosynthesis: 12, 6
- Purine catabolism: 11, 11
- Vitamin B12 metabolism: 11, 1
- CoA synthesis: 11, 11
- Purine synthesis: 11, 13
- Glycine, serine, alanine, and threonine metabolism: 11, 10
- Reactions with no subsystem: 11, 10
- Phenylalanine metabolism: 11, 12
- Fructose and mannose metabolism: 11, 9
- NAD metabolism: 11, 9
- Galactose metabolism: 10, 15
- Starch and sucrose metabolism: 10, 12
- Inositol phosphate metabolism: 9, 6
- Thiamine metabolism: 9, 10
- Lysine metabolism: 7, 6
- Pentose and glucuronate interconversions: 7, 8
- Glutamate metabolism: 7, 8
- Heme synthesis: 7, 2
- Alanine and aspartate metabolism: 6, 7
- Drug metabolism: 6, 7
- Vitamin B2 metabolism: 6, 6
- Tyrosine metabolism: 5, 6
- Squalene and cholesterol synthesis: 5, 5
- Propanoate metabolism: 4, 4
- Nucleotide salvage pathway: 4, 4
- Glutathione metabolism: 4, 4
- Citric acid cycle: 4, 6
- Cholesterol metabolism: 4, 5
- Urea cycle: 4, 1
- Vitamin B6 metabolism: 3, 5
- Fatty acid oxidation: 3, 5
- Butanoate metabolism: 3, 2
- Biotin metabolism: 3, 4
- Plant polysaccharide degradation: 3, 0
- Glyoxylate and dicarboxylate metabolism: 3, 2
- ROS detoxification: 3, 3
- Nucleotide sugar metabolism: 2, 3
- tRNA Charging: 2, 1
- Selenoamino acid metabolism: 2, 2
- Unassigned: 2, 5
- Benzoate degradation: 1, 1
- Aminobenzoate degradation: 1, 1
- Ascorbate and aldarate metabolism: 1, 1
- Beta-alanine metabolism: 1, 1
- Heparan sulfate degradation: 1, 1
- Tetrahydrobiopterin metabolism: 1, 1
- Miscellaneous: 1, 0
- Biosynthesis of siderophore group nonribosomal peptides: 1, 1
- Oxidative phosphorylation: 1, 1
- Lipoate metabolism: 1, 2
- Lipopolysaccharide biosynthesis: 1, 1
- Others: 1, 1
- Sulfur metabolism: 1, 2